Bile acid metabolism in Enterobacter cloacae subsp cloacae 08XA1
Subsystem of AGORA2 Enterobacter cloacae subsp cloacae 08XA1, a genome-scale metabolic model of Enterobacter cloacae subsp cloacae 08XA1, version 2.01. It holds 4 reactions and 3 genes.

reaction | equation | compartment | EC | gene rule | PMID
7alpha,12alpha-dihydroxy-3-oxochol-4-enoate hydro-lyase | 7alpha,12alpha-Dihydroxy-3-oxochol-4-enoate ⇌ H2O + 12alpha-Hydroxy-3-oxochola-4,6-dienoate | cytosol | - | eno [WP_013098515.1] | -
Glycodeoxycholate hydrolysis by bile salt hydrolase (EC 3.5.1.24), periplasmatic | Glycodeoxycholic Acid + H2O → deoxycholic acid + Glycine + H+ | periplasm | - | - | -
rxn03289 | 3alpha,7alpha,12alpha,24-Tetrahydroxy-5beta-cholestanoyl-CoA + NAD+ ⇌ 3alpha,7alpha,12alpha-trihydroxy-24-oxo-5beta-cholestan-26-oyl-CoA(4-) + H+ + NADH | cytosol | - | A965_RS0102720 or A965_RS0109945 | -
Taurodeoxycholate hydrolysis by bile salt hydrolase (EC 3.5.1.24), periplasmatic | H2O + Taurodeoxycholic acid → deoxycholic acid + Taurine | periplasm | - | - | -

Genes: eno, A965_RS0102720, A965_RS0109945